One subsystem of AGORA2 Escherichia coli H263, a genome-scale metabolic model of Escherichia coli H263, version 2.01: 24 reactions and 46 genes.

1. aconitase (half-reaction A, Citrate hydro-lyase), EC 4.2.1.3
   Citrate <-> cis-Aconitate + H2O  (cytosol)
   Genes: ERLG_RS06940 or (ERLG_RS00860 and ERLG_RS00860)

2. aconitase (half-reaction B, Isocitrate hydro-lyase), EC 4.2.1.3
   cis-Aconitate + H2O <-> Isocitrate  (cytosol)
   Genes: ERLG_RS06940 or (ERLG_RS00860 and ERLG_RS00860)

3. isocitrate dehydrogenase NAD irreversible
   Isocitrate + NAD+ -> 2-Oxoglutarate + CO2 + NADH  (cytosol)

4. 2-oxoglutarate dehydrogenase, EC 1.2.4.2
   2-Oxoglutarate + H+ + Thiamine diphosphate -> 3-Carboxy-1-hydroxypropyl-ThPP + CO2  (cytosol)
   Genes: 656390.3.3689_13.peg or 656390.3.4427_13.peg or 656390.3.4428_12.peg or 656390.3.4429_11.peg or 656390.3.468_11.peg or 656390.3.469_12.peg

5. 3-Carboxy-1-hydroxypropyl-ThPP:lipoamide, EC 1.2.4.2
   3-Carboxy-1-hydroxypropyl-ThPP + lipoamide <-> S-Succinyldihydrolipoamide + Thiamine diphosphate  (cytosol)
   Genes: 656390.3.3689_13.peg or 656390.3.4427_13.peg or 656390.3.4428_12.peg or 656390.3.4429_11.peg or 656390.3.468_11.peg or 656390.3.469_12.peg

6. Isocitrate Dehydrogenase (NADP), EC 1.1.1.42
   Isocitrate + NADP+ -> 2-Oxoglutarate + CO2 + NADPH  (cytosol)
   Genes: 656390.3.4966_7.peg or 656390.3.887_7.peg

7. Isocitrate lyase, EC 4.1.3.1
   Isocitrate -> glyoxylate + Succinate  (cytosol)
   Genes: 656390.3.4484_41.peg

8. succinate dehydrogenase
   FAD + Succinate -> FADH2 + Fumarate  (cytosol)

9. fumarate reductase, EC 1.3.99.1
   Fumarate + Menaquinol 8 -> Menaquinone 8 + Succinate  (cytosol)
   Genes: 656390.3.3260_26.peg or 656390.3.3261_24.peg or 656390.3.3262_23.peg

10. succinate dehydrogenase (irreversible) (menaquinone8)
   Menaquinone 8 + Succinate -> Fumarate + Menaquinol 8  (cytosol)
   Genes: 656390.3.463_29.peg or 656390.3.464_33.peg

11. fumarate reductase, EC 1.3.99.1
   2-Demethylmenaquinol 8 + Fumarate -> 2-Demethylmenaquinone 8 + Succinate  (cytosol)
   Genes: 656390.3.3260_26.peg or 656390.3.3261_24.peg or 656390.3.3262_23.peg

12. succinate dehydrogenase (irreversible), EC 1.3.5.2
   Ubiquinone-8 + Succinate -> Fumarate + Ubiquinol-8  (cytosol)
   Genes: 656390.3.463_29.peg or 656390.3.464_33.peg

13. fumarate reductase, EC 1.3.99.1
   Fumarate + Ubiquinol-8 -> Ubiquinone-8 + Succinate  (cytosol)

14. succinyl-CoA synthetase (ADP-forming), EC 6.2.1.5
   ATP + CoA + Succinate <-> ADP + phosphate + Succinyl-CoA  (cytosol)
   Genes: 656390.3.4425_20.peg or 656390.3.4426_21.peg or 656390.3.470_21.peg or 656390.3.471_20.peg

15. succinyl-CoA:enzyme N6-(dihydrolipoyl)lysine S-succinyltransferase, irreversible
   dihydrolipoamide + Succinyl-CoA -> S-Succinyldihydrolipoamide + CoA  (cytosol)
   Genes: 656390.3.3689_13.peg or 656390.3.4427_13.peg or 656390.3.4428_12.peg or 656390.3.4429_11.peg or 656390.3.468_11.peg or 656390.3.469_12.peg

16. Fumarase, EC 4.2.1.2
   Fumarate + H2O <-> L-malate  (cytosol)
   Genes: 656390.3.2123_36.peg or 656390.3.2124_34.peg or 656390.3.3246_36.peg or 656390.3.4337_34.peg

17. (S)-Malate:FAD oxidoreductase, irreversible
   FAD + L-malate -> FADH2 + Oxaloacetate  (cytosol)
   Genes: ERLG_RS10945 or WP_000758066.1

18. Malate Dehydrogenase, EC 1.1.1.299, 1.1.1.37
   L-malate + NAD+ <-> H+ + NADH + Oxaloacetate  (cytosol)
   Genes: 656390.3.1179_38.peg or 656390.3.4423_38.peg or 656390.3.966_38.peg

19. ITP oxaloacetate carboxy lyase adding ITP phosphoenolpyruvate forming, irreversible
   ITP(3-) + Oxaloacetate -> CO2 + IDP(3-) + Phosphoenolpyruvate  (cytosol)
   Genes: WP_000050149.1 or ERLG_RS05870

20. Oxaloacetate synthase, reversible, EC 2.3.3.1, 2.3.3.3, 4.1.3.7
   Citrate + CoA + H+ <-> Acetyl-CoA + H2O + Oxaloacetate  (cytosol)
   Genes: 656390.3.461.peg

21. phosphoenolpyruvate carboxykinase, EC 4.1.1.49
   ATP + Oxaloacetate -> ADP + CO2 + Phosphoenolpyruvate  (cytosol)
   Genes: ERLG_RS04655

22. malic enzyme (NAD), EC 1.1.1.38
   L-malate + NAD+ -> CO2 + NADH + Pyruvate  (cytosol)
   Genes: WP_000433462.1 or ERLG_RS14615

23. Citrate Lyase, EC 4.1.3.6
   Citrate -> Acetate + Oxaloacetate  (cytosol)
   Genes: ERLG_RS22350 or ERLG_RS22355 or ERLG_RS22345

24. succinate dehyrdogenase, EC 1.3.99.1
   FADH2 + Ubiquinone-8 <-> FAD + Ubiquinol-8  (cytosol)
   Genes: ((WP_000775540.1 or ERLG_RS21895 or ERLG_RS08625 or ERLG_RS08900) and (ERLG_RS21890 or ERLG_RS08905)) or ERLG_RS21905 or ERLG_RS21900

Genes: 656390.3.3689_13.peg, 656390.3.4427_13.peg, 656390.3.4428_12.peg, 656390.3.4429_11.peg, 656390.3.468_11.peg, 656390.3.469_12.peg, ERLG_RS06940, ERLG_RS00860, ERLG_RS22350, ERLG_RS22355, ERLG_RS22345, 656390.3.3260_26.peg, 656390.3.3261_24.peg, 656390.3.3262_23.peg, 656390.3.2123_36.peg, 656390.3.2124_34.peg, 656390.3.3246_36.peg, 656390.3.4337_34.peg, 656390.3.4966_7.peg, 656390.3.887_7.peg, 656390.3.4484_41.peg, ERLG_RS10945, WP_000758066.1, 656390.3.1179_38.peg, 656390.3.4423_38.peg, 656390.3.966_38.peg, WP_000433462.1, ERLG_RS14615, WP_000050149.1, ERLG_RS05870, 656390.3.461.peg, ERLG_RS04655, WP_000775540.1, ERLG_RS21895, ERLG_RS08625, ERLG_RS08900, ERLG_RS21890, ERLG_RS08905, ERLG_RS21905, ERLG_RS21900, 656390.3.463_29.peg, 656390.3.464_33.peg, 656390.3.4425_20.peg, 656390.3.4426_21.peg, 656390.3.470_21.peg, 656390.3.471_20.peg

Subsystem: Citric acid cycle